Sulfur cycle - Arsenophonus nasoniae
KEGG pathway ans01320
Organism: Arsenophonus nasoniae (Prokaryotes > Bacteria > Enterobacteria > Arsenophonus)
Derived from the reference map by orthology, which does not show that the pathway is active here.
Class: Pathway map

Reactions:
Hydrogen sulfide => L-Cysteine. O-Acetyl-L-serine + Hydrogen sulfide <=> L-Cysteine + Acetate (R00897, EC 2.5.1.47). Catalysed by cysteine synthase: cysK (ArsFIN_29170).

Modules complete in this genome:
Cysteine biosynthesis, serine => cysteine (M00021)
